Alanine and Aspartate Metabolism in Oceanobacillus jeddahense S5
Subsystem of EMBL GEMs Oceanobacillus jeddahense S5, a genome-scale metabolic model of Oceanobacillus jeddahense S5. It holds 8 reactions and 12 genes.
The model file names no subsystems; reactions are grouped by the subsystem or pathway that their identifiers have in BiGG, VMH, KEGG or MetaCyc, so a group may be only a fragment of its pathway.

- L-Alanine <-> D-Alanine in the cytosol. Alanine racemase (EC 5.1.1.1), encoded by WP_040978084.1.
- D-Alanine + FAD + H2O -> FADH2 + Ammonium + Pyruvate in the cytosol. D-Amino acid dehydrogenase (EC 1.4.99.1), encoded by WP_040978357.1 or WP_040978618.1.
- 2-Oxoglutarate + L-Alanine <-> L-Glutamate + Pyruvate in the cytosol. L-alanine transaminase (EC 2.6.1.2), encoded by WP_040978860.1 or WP_040983145.1 or WP_040984355.1.
- 2-Oxoglutarate + L-Aspartate <-> L-Glutamate + Oxaloacetate in the cytosol. Aspartate transaminase (EC 2.6.1.1), encoded by WP_040977841.1 or WP_040983145.1.
- L-Alanine + Oxaloacetate <-> L-Aspartate + Pyruvate in the cytosol. E L-alanine-alpha-keto acid aminotransferase (EC 2.6.1.12), encoded by WP_040978742.1.
- L-Aspartate + ATP + L-Glutamine + H2O -> AMP + L-Asparagine + L-Glutamate + H+ + Diphosphate in the cytosol. Asparagine synthase (glutamine-hydrolysing) (EC 6.3.5.4), encoded by WP_040978757.1.
- L-Asparagine + H2O -> L-Aspartate + Ammonium in the cytosol. L-asparaginase (EC 3.5.1.38), encoded by WP_040981438.1.
- L-Aspartate -> Fumarate + Ammonium in the cytosol. L-aspartase (EC 4.3.1.1), encoded by WP_040982775.1 or WP_052401144.1.

Genes: WP_040978084.1, WP_040978860.1, WP_040983145.1, WP_040984355.1, WP_040981438.1, WP_040978757.1, WP_040982775.1, WP_052401144.1, WP_040977841.1, WP_040978742.1, WP_040978357.1, WP_040978618.1